Citric acid cycle in Oceanobacillus picturae strain S1
Subsystem of AGORA 1.03 Oceanobacillus picturae strain S1, a genome-scale metabolic model of Oceanobacillus picturae strain S1. It holds 18 reactions and 14 genes.

- Citrate <-> Isocitrate in the cytosol. Aconitase (EC 4.2.1.3), encoded by unknown genes and g.242144.CDS.703 and g.242144.CDS.703.
- cis-Aconitate + Water <-> Isocitrate in the cytosol. aconitase (half-reaction B, Isocitrate hydro-lyase) (EC 4.2.1.3), encoded by g.242144.CDS.703 and g.242144.CDS.703.
- Citrate <-> cis-Aconitate + Water in the cytosol. aconitase (half-reaction A, Citrate hydro-lyase) (EC 4.2.1.3), encoded by g.242144.CDS.703 and g.242144.CDS.703.
- Citrate + Coenzyme A + proton <-> Acetyl-CoA + Water + Oxaloacetate in the cytosol. Oxaloacetate synthase, reversible, encoded by g.242144.CDS.771 or g.242144.CDS.1320.
- (S)-malate(2-) + Nicotinamide adenine dinucleotide <-> proton + Nicotinamide adenine dinucleotide - reduced + Oxaloacetate in the cytosol. Malate Dehydrogenase (EC 1.1.1.299, 1.1.1.37), encoded by g.242144.CDS.190 or g.242144.CDS.190.
- ITP(3-) + Oxaloacetate -> carbon dioxide + IDP(3-) + Phosphoenolpyruvate in the cytosol. ITP oxaloacetate carboxy lyase adding ITP phosphoenolpyruvate forming, irreversible, encoded by g.242144.CDS.679.
- ATP + Oxaloacetate <-> ADP + carbon dioxide + Phosphoenolpyruvate in the cytosol. phosphoenolpyruvate carboxykinase, encoded by g.242144.CDS.1630.
- Flavin adenine dinucleotide reduced + Ubiquinone-8 <-> Flavin adenine dinucleotide oxidized + Ubiquinol-8 in the cytosol. succinate dehyrdogenase, encoded by (g.242144.CDS.993 and g.242144.CDS.855) or g.242144.CDS.719.
- 3-Carboxy-1-hydroxypropyl-ThPP + lipoamide <-> S-Succinyldihydrolipoamide + Thiamine diphosphate in the cytosol. 3-Carboxy-1-hydroxypropyl-ThPP:lipoamide, encoded by g.242144.CDS.1081.
- 2-Oxoglutarate + proton + Thiamine diphosphate -> 3-Carboxy-1-hydroxypropyl-ThPP + carbon dioxide in the cytosol. 2-oxoglutarate dehydrogenase, encoded by g.242144.CDS.1081.
- Fumarate + Menaquinol 8 -> Menaquinone 8 + Succinate in the cytosol. fumarate reductase, encoded by g.242144.CDS.855 or unknown genes and g.242144.CDS.719 and unknown gene) or (g.242144.CDS.993 and g.242144.CDS.855).
- Flavin adenine dinucleotide oxidized + Succinate <-> Flavin adenine dinucleotide reduced + Fumarate in the cytosol. succinate dehydrogenase (EC 1.3.5.1), encoded by g.242144.CDS.855 and g.242144.CDS.719 and g.242144.CDS.993.
- 2-Demethylmenaquinol 8 + Fumarate -> 2-Demethylmenaquinone 8 + Succinate in the cytosol. fumarate reductase (EC 1.3.99.1), encoded by g.242144.CDS.855 or (g.242144.CDS.719 and unknown genes or (g.242144.CDS.855 and g.242144.CDS.993).
- Ubiquinone-8 + Succinate -> Fumarate + Ubiquinol-8 in the cytosol. succinate dehydrogenase (irreversible), encoded by g.242144.CDS.855 or unknown genes and g.242144.CDS.719) or (g.242144.CDS.855 and g.242144.CDS.993).
- Fumarate + Ubiquinol-8 -> Ubiquinone-8 + Succinate in the cytosol. fumarate reductase, no gene assigned.
- ATP + Coenzyme A + Succinate <-> ADP + hydrogenphosphate + Succinyl-CoA in the cytosol. succinyl-CoA synthetase (ADP-forming) (EC 6.2.1.5), encoded by g.242144.CDS.884 and g.242144.CDS.304.
- dihydrolipoamide + Succinyl-CoA -> S-Succinyldihydrolipoamide + Coenzyme A in the cytosol. succinyl-CoA:enzyme N6-(dihydrolipoyl)lysine S-succinyltransferase, irreversible, encoded by g.242144.CDS.1469.
- Fumarate + Water <-> (S)-malate(2-) in the cytosol. Fumarase (EC 4.2.1.2), encoded by g.242144.CDS.1179.